GFM_MEintmetabat3163_SEED_model (celawson87/reverseEcology): Arginine and proline metabolism
Organism: an organism or community that the file does not name
11 reactions and 7 genes.
The model file names no subsystems; reactions are grouped by the subsystem or pathway that their identifiers have in BiGG, VMH, KEGG or MetaCyc, so a group may be only a fragment of its pathway.

1. L-Arginine carboxy-lyase, EC 4.1.1.19
   H+ + L-Arginine => CO2 + Agmatine  (cytosol_0)
   Genes: kb|g.236116.CDS.452

2. L-Proline:NAD+ 5-oxidoreductase, EC 1.5.1.2
   L-Proline + NAD <=> H+ + NADH + 1-Pyrroline-5-carboxylate  (cytosol_0)
   Genes: kb|g.236116.CDS.1087

3. L-Proline:NADP+ 5-oxidoreductase, EC 1.5.1.2
   NADP + L-Proline <=> H+ + 1-Pyrroline-5-carboxylate + NADPH  (cytosol_0)
   Genes: kb|g.236116.CDS.1087

4. Acetyl-CoA:L-glutamate N-acetyltransferase, EC 2.3.1.1
   L-Glutamate + Acetyl-CoA => H+ + N-Acetyl-L-glutamate + CoA  (cytosol_0)
   Genes: kb|g.236116.CDS.261

5. N2-Acetyl-L-ornithine:L-glutamate N-acetyltransferase, EC 2.3.1.35
   L-Glutamate + N-Acetylornithine <=> Ornithine + N-Acetyl-L-glutamate  (cytosol_0)
   Genes: kb|g.236116.CDS.261

6. L-Ornithine carboxy-lyase, EC 4.1.1.17
   H+ + Ornithine => Putrescine + CO2  (cytosol_0)
   Genes: kb|g.236116.CDS.452

7. Carbamoyl-phosphate:L-ornithine carbamoyltransferase, EC 2.1.3.3
   Ornithine + Carbamoylphosphate => 2 H+ + Phosphate + Citrulline  (cytosol_0)
   Genes: kb|g.236116.CDS.351

8. ATP:N-acetyl-L-glutamate 5-phosphotransferase, EC 2.7.2.8
   H+ + ATP + N-Acetyl-L-glutamate <=> n-acetylglutamyl-phosphate + ADP  (cytosol_0)
   Genes: kb|g.236116.CDS.678

9. N-Acetyl-L-glutamate-5-semialdehyde:NADP+ 5-oxidoreductase, EC 1.2.1.38
   n-acetylglutamyl-phosphate + NADPH => NADP + 2-Acetamido-5-oxopentanoate + Phosphate  (cytosol_0)
   Genes: kb|g.236116.CDS.677

10. 4-aminobutanal:NAD+ 1-oxidoreductase, EC 1.2.1.3
   4-Aminobutanal + H2O + NAD => 2 H+ + NADH + GABA  (cytosol_0)
   Genes: kb|g.236116.CDS.1436

11. L-glutamate 5-semialdehyde dehydratase (spontaneous)
   L-Glutamate5-semialdehyde => H+ + H2O + 1-Pyrroline-5-carboxylate  (cytosol_0)
   Genes: unknown gene